One subsystem of bacc_sp_cf (Porthmeus/MeMoMe), a genome-scale metabolic model of an organism or community that the file does not name: 5 reactions.

reaction | equation | compartment | EC | gene rule | PMID
L-Histidine ammonia-lyase | L-Histidine => NH3 + Urocanate | cytosol | 4.3.1.3 | - | -
4,5-Dihydro-4-oxo-5-imidazolepropanoate hydro-lyase | 4-Imidazolone-5-propanoate <=> H2O + Urocanate | cytosol | 4.2.1.49 | - | -
4-imidazolone-5-propanoate amidohydrolase | H2O + 4-Imidazolone-5-propanoate => N-Formimino-L-glutamate | cytosol | 3.5.2.7 | - | -
5-Formiminotetrahydrofolate:L-glutamate N-formiminotransferase | L-Glutamate + 5-Formiminotetrahydrofolate <=> Tetrahydrofolate + N-Formimino-L-glutamate | cytosol | 2.1.2.5 | - | -
5-Formiminotetrahydrofolate ammonia-lyase (cyclizing) | NH3 + 5-10-Methenyltetrahydrofolate => 2 H+ + 5-Formiminotetrahydrofolate | cytosol | 4.3.1.4 | - | -

Subsystem: (19) L-histidine degradation